# Galactose Degradation/Leloir Pathway (SMP0429268)

Organism: Oxalobacter formigenes OXCC13
Category: Metabolite Pathway / Metabolic
Propagated by homology from SMP0000903

## Description
The degradation of galactose, also known as Leloir pathway, requires 3 main enzymes once Beta-D-galactose has been converted to galactose through an Aldose-1-epimerase. These are: galactokinase , galactose-1-phosphate uridylyltransferase and UDP-glucose 4-epimerase. Beta-D-galactose can be uptaken from the environment through a galactose proton symporter. It can also be produced by lactose degradation involving a lactose permease to uptake lactose from the environment and a beta-galactosidase to turn lactose into Beta-D-galactose. Galactose is degraded through the following process: Beta-D-galactose is introduced into the cytoplasm through a galactose proton symporter, or it can be synthesized from an alpha lactose that is introduced into the cytoplasm through a lactose permease. Alpha lactose interacts with water through a beta-galactosidase resulting in a beta-D-glucose and beta-D-galactose. Beta-D-galactose is isomerized into D-galactose. D-Galactose undergoes phosphorylation through a galactokinase, hence producing galactose 1 phosphate. On the other side of the pathway, a gluose-1-phosphate (product of the interaction of alpha-D-glucose 6-phosphate with a phosphoglucomutase resulting in a alpha-D-glucose-1-phosphate, an isomer of Glucose 1-phosphate, or an isomer of Beta-D-glucose 1-phosphate) interacts with UTP and a hydrogen ion in order to produce a uridine diphosphate glucose. This is followed by the interaction of galactose-1-phosphate with an established amount of uridine diphosphate glucose through a galactose-1-phosphate uridylyltransferase, which in turn output a glucose-1-phosphate and a uridine diphosphate galactose. The glucose -1-phosphate is transformed into a uridine diphosphate glucose through UTP--glucose-1-phosphate uridylyltransferase. The product, uridine diphosphate glucose, can undergo a reversible reaction in which it can be turned into uridine diphosphategalactose through an UDP-glucose 4-epimerase, and so the cycle can keep going as long as more lactose or galactose is imported into the cell.